259063.0 (lanl/friendlyNets), a genome-scale metabolic model of Anaerocolumna jejuensis: subsystems with one or two reactions
The model file names no subsystems; reactions are grouped by the subsystem or pathway that their identifiers have in BiGG, VMH, KEGG or MetaCyc, so a group may be only a fragment of its pathway.

- H2O + Isochorismate => Pyruvate + 2,3-Dihydroxy-2,3-dihydrobenzoate in the cytosol. Isochorismate pyruvate-hydrolase (EC 3.3.2.1), encoded by SHJ87153.1 or SHJ45774.1.
Subsystem: Biosynthesis of siderophore group nonribosomal peptides

- S-Ribosylhomocysteine => Homocysteine + 4-5-dihydroxy-2-3-pentanedione in the cytosol. S-ribosylhomocysteine lyase (EC 4.4.1.21), encoded by SHJ86568.1.
Subsystem: S-adenosyl-L-methionine cycle I

- H2O + PPi => 2 Phosphate + H+ in the cytosol. diphosphate phosphohydrolase (EC 3.6.1.1), encoded by SHK36990.1.
Subsystem: (aminomethyl)phosphonate degradation

- D-Arabinose <=> D-Ribulose in the cytosol. D-arabinose aldose-ketose-isomerase (EC 5.3.1.3), encoded by SHK56978.1 or SHJ97997.1.
Subsystem: D-arabinose degradation II

- ATP + Acetate <=> Acetylphosphate + ADP in the cytosol. ATP:acetate phosphotransferase (EC 2.7.2.1, 2.7.2.15), encoded by SHK01004.1.
- Phosphate + Acetyl-CoA <=> CoA + Acetylphosphate in the cytosol. acetyl-CoA:phosphate acetyltransferase (EC 2.3.1.8), encoded by SHK01029.1.
Subsystem: Taurine and hypotaurine metabolism

- 2-Deoxy-D-gluconate + NAD <=> 3-Dehydro-2-deoxy-D-gluconate + NADH + H+ in the cytosol. 2-deoxy-D-gluconate 3-dehydrogenase (EC 1.1.1.125), encoded by SHL35678.1.
Subsystem: 2-deoxy-D-glucose 6-phosphate degradation

- Spermidine + Acetyl-CoA => N1-Acetylspermidine + CoA + H+ in the cytosol. Spermidine acetyltransferase (EC 2.3.1.57), encoded by SHK09881.1.
Subsystem: spermine and spermidine degradation I

- Acetaldehyde + NAD + CoA <=> NADH + Acetyl-CoA + H+ in the cytosol. acetaldehyde:NAD+ oxidoreductase (CoA-acetylating) (EC 1.2.1.10), encoded by SHL41408.1 or SHK33554.1 or SHL41408.1 or SHL26993.1 or SHL46723.1 or SHK14235.1 or SHK33554.1.
- 2-Oxoglutarate + L-Phenylalanine <=> L-Glutamate + Phenylpyruvate in the cytosol. L-Phenylalanine:2-oxoglutarate aminotransferase (EC 2.6.1.1, 2.6.1.5, 2.6.1.57), encoded by SHK78949.1 or SHK78916.1 or SHL27506.1 or SHK98826.1 or SHK78916.1 or SHL57388.1 or SHL26475.1 or SHL21038.1 or SHL67032.1.
Subsystem: Phenylalanine metabolism

- 2 Acetyl-CoA <=> CoA + Acetoacetyl-CoA in the cytosol. Acetyl-CoA:acetyl-CoA C-acetyltransferase (EC 2.3.1.9), encoded by SHK66680.1 or SHL62803.1 or SHL04565.1 or SHK66680.1 or SHL62803.1 or SHL04565.1.
Subsystem: Fatty Acid Degradation

- APS + FADH2 => FAD + AMP + 2 H+ + Sulfite in the cytosol. AMP,sulfite:acceptor oxidoreductase (adenosine-5'-phosphosulfate-forming) (EC 1.8.99.2), encoded by SHJ62306.1 and SHJ62276.1.
- 3-phosphoadenylylsulfate + trdrd => Adenosine 3-5-bisphosphate + H+ + Sulfite + trdox in the cytosol. adenosine 3',5'-bisphosphate,sulfite:oxidized-thioredoxin oxidoreductase (3'-phosphoadenosine-5'-phosphosulfate -forming) (EC 1.8.4.8), encoded by SHK34190.1 or SHK23139.1 or SHK54924.1.
Subsystem: Sulfur metabolism

- L-Aspartate4-semialdehyde + Pyruvate => Dihydrodipicolinate + 2 H2O + H+ in the cytosol. L-Aspartate-4-semialdehyde hydro-lyase (adding pyruvate and cyclizing) (EC 4.2.1.52), encoded by SHK49273.1 or SHK25022.1.
Subsystem: L-lysine biosynthesis I

- Glycerol [cytosol] <=> Glycerol [extracellular space]. glycerol transport in/out via diffusion reversible, encoded by SHK56445.1 or SHK49128.1.
Subsystem: glycerol degradation I

- Sedoheptulose 1,7-bisphosphate <=> D-Erythrose4-phosphate + Glycerone-phosphate in the cytosol. Sedoheptulose 1,7-bisphosphate D-glyceraldehyde-3-phosphate-lyase (EC 4.1.2.-, 4.1.2.13), encoded by SHL05125.1.
- D-fructose-6-phosphate + Glyceraldehyde3-phosphate <=> D-Xylulose5-phosphate + D-Erythrose4-phosphate in the cytosol. D-Fructose 6-phosphate:D-glyceraldehyde-3-phosphate glycolaldehyde transferase (EC 2.2.1.1), encoded by SHK61248.1 or SHL08540.1 or SHK61215.1.
Subsystem: Carbon fixation in photosynthetic organisms

- Acetoacetate + H+ => Acetone + CO2 in the cytosol. Acetoacetate carboxy-lyase (acetone-forming) (EC 4.1.1.4), encoded by SHL04603.1.
- Succinyl-CoA + Acetoacetate <=> Succinate + Acetoacetyl-CoA in the cytosol. succinyl-CoA:acetoacetate CoA-transferase (EC 2.8.3.5), encoded by SHL04638.1 or SHL04671.1.
Subsystem: Synthesis and degradation of ketone bodies

- Lipoate + ATP => Lipoyl-AMP + PPi in the cytosol. ATP:lipoate adenylyltransferase (EC 2.7.7.63), encoded by SHK93615.1.
- (R)-Lipoic acid + ATP => PPi + Lipoyl-AMP in the cytosol. ATP:lipoate adenylyltransferase (EC 2.7.7.63), encoded by SHK93615.1.
Subsystem: Lipoic acid metabolism

- O2 + H2O2 => 2 O2- + 2 H+ in the cytosol. Superoxide:superoxide oxidoreductase (EC 1.15.1.1), encoded by SHJ54639.1 or SHJ64285.1 or SHJ54639.1.
Subsystem: superoxide radicals degradation

- Choline sulfate + H2O => Sulfate + H+ + Choline in the cytosol. Choline sulfate sulfohydrolase (EC 3.1.6.6), encoded by SHL42084.1.
Subsystem: choline-O-sulfate degradation

- fructoselysine + ATP => Fructoselysine 6-phosphate + ADP in the cytosol. rxn11510 (EC 2.7.1.-, 2.7.1.218), encoded by SHK46272.1.
Subsystem: fructoselysine and psicoselysine degradation

- Butyryl-CoA + Acetoacetate <=> Butyrate + Acetoacetyl-CoA in the cytosol. Butanoyl-CoA:acetoacetate CoA-transferase (EC 2.8.3.9), encoded by SHL62864.1 or SHL04671.1.
- 2-Oxo-6-aminocaproate => delta1-Piperideine-2-carboxylate + H2O + H+ in the cytosol. 6-Amino-2-oxohexanoate cyclation, no gene assigned.
Subsystem: Lysine degradation

- Farnesyldiphosphate + Isopentenyldiphosphate => trans,trans,cis-Geranylgeranyl diphosphate + PPi + H+ in the cytosol. Farnesyl diphosphate:Isopentenyl diphosphate farnesyl cistransferase (EC 2.5.1.-), encoded by SHJ98624.1.
Subsystem: rubber biosynthesis

- Phosphoenolpyruvate + Glycerone <=> Pyruvate + Glycerone-phosphate in the cytosol. Phosphoenolpyruvate:glycerone phosphotransferase (EC 2.7.1.121), encoded by SHK78332.1 or SHK22931.1 or SHL54571.1.
Subsystem: glycerol degradation V

- H2O + Cys-Gly <=> Glycine + L-Cysteine in the cytosol. L-cysteinylglycine dipeptidase (EC 3.4.11.1, 3.4.11.2, 3.4.11.23), encoded by SHJ74705.1 or SHL06646.1 or SHL65044.1.
- 2 GSH + H2O2 => Oxidized glutathione + 2 H2O in the cytosol. Glutathione:hydrogen-peroxide oxidoreductase (EC 1.11.1.9), encoded by SHL41067.1 or SHL40795.1.
Subsystem: Glutathione metabolism

- Molybdate [extracellular space] + H2O [cytosol] + ATP [cytosol] => Molybdate [cytosol] + ADP [cytosol] + Phosphate [cytosol] + H+ [cytosol]. ATP phosphohydrolase (molybdate-importing) (EC 3.6.3.29, 3.A.1.8.-), encoded by SHK28935.1.
Subsystem: molybdenum cofactor biosynthesis

- L-Alanine <=> D-Alanine in the cytosol. alanine racemase (EC 5.1.1.1), encoded by SHK47502.1 or SHK47465.1 or SHJ88025.1.
- ATP + 2 D-Alanine => ADP + Phosphate + H+ + Ala-Ala in the cytosol. D-AlanineD-Alanine ligase (ADP-forming) (EC 6.3.2.4), encoded by SHK38203.1 or SHL24593.1.
Subsystem: D-Alanine metabolism

- D-Lactate + Ubiquinone-8 => Pyruvate + Ubiquinol-8 in the cytosol. D-lactate dehydrogenase (EC 1.1.-.-, 1.1.2.4, 1.1.5.-), encoded by SHK22471.1 or SHK47885.1.
Subsystem: superpathway of methylglyoxal degradation

- NADH + H+ + Ubiquinone-8 => NAD + Ubiquinol-8 in the cytosol. dihydronicotinamide adenine dinucleotide-coenzyme Q reductase (EC 1.6.5.2, 1.6.5.3, 1.6.5.9), encoded by SHJ76716.1.
- Succinate + Ubiquinone-8 <=> Fumarate + Ubiquinol-8 in the cytosol. fumarate reductase complex (i.e. FRD, involved in anaerobic respiration, repressed in aerobic respiration) (EC 1.3.5.1, 1.3.99.1), encoded by SHJ62576.1 or (SHJ62576.1 and (SHJ62532.1 or SHK45991.1)).
Subsystem: aerobic respiration I (cytochrome c)

- Geranylgeranyl diphosphate + Isopentenyldiphosphate => pendp + PPi + H+ in the cytosol. geranylgeranyl-diphosphate:isopentenyl-diphosphate transtransferase (EC 2.5.1.81), encoded by SHL47576.1 or SHL48030.1 or SHL47707.1.
Subsystem: ophiobolin F biosynthesis

- S-Methyl-L-methionine + Homocysteine <=> 2 L-Methionine + H+ in the cytosol. S-methylmethionine homocysteine transmethylase (EC 2.1.1.10), encoded by SHL73951.1.
Subsystem: L-methionine salvage from L-homocysteine

- 2-Inosose => DKDI + H2O in the cytosol. 2,4,6/3,5-Pentahydroxycyclohexanone hydro-lyase (EC 4.2.1.44), encoded by SHK76721.1.
Subsystem: Inositol phosphate metabolism

- ATP + CoA + ocdca => strcoa + PPi + AMP + H+ in the cytosol. acyl-coenzyme A ligase (EC 6.2.1.3), encoded by SHK56624.1 or SHL62895.1 or SHK00406.1 or SHL79171.1.
- ATP + CoA + Myristic acid => PPi + AMP + H+ + Myristoyl-CoA in the cytosol. acyl-coenzyme A ligase (EC 6.2.1.3), encoded by SHK56624.1 or SHL62895.1 or SHK00406.1 or SHL79171.1.
Subsystem: long-chain fatty acid activation

- Fumarate + FADH2 => FAD + Succinate + H+ in the cytosol. Succinate:(acceptor) oxidoreductase (EC 1.3.99.1), encoded by SHJ62576.1 and (SHJ62532.1 or SHK45991.1).
Subsystem: Carbon fixation pathways in prokaryotes

- 2-Oxepanone + H2O <=> 6-Hydroxyhexanoate + H+ in the cytosol. epsilon-Caprolactone lactonohydrolase (EC 3.1.1.-, 3.1.1.17), encoded by SHL72609.1.
Subsystem: Caprolactam degradation

- 4-Nitrophenyl phosphate + H2O => PNP + Phosphate in the cytosol. 4-Nitrophenyl phosphate phosphohydrolase (EC 3.1.3.1, 3.1.3.2, 3.1.3.41), encoded by SHL41916.1 or SHJ54216.1.
Subsystem: Aminobenzoate degradation

- UDP-N-acetylglucosamine + H+ + HMA => UDP-3-O-(beta-hydroxymyristoyl)-N-acetylglucosamine + ACP in the cytosol. (R)-3-Hydroxytetradecanoly-[acyl-carrier-protein]:UDP-N-acetyl-glucosamine 3-O-(3-hydroxytetradecanoyl)transferase (EC 2.3.1.129), encoded by SHJ53519.1 or SHK21999.1.
Subsystem: Lipopolysaccharide biosynthesis

- Decanoate + ATP + ACP => PPi + AMP + H+ + Decanoyl-ACP in the cytosol. acyl-[acyl-carrier-protein] synthetase  (n-C10:0) (EC 6.2.1.20), encoded by SHJ53519.1 or SHK21999.1.
Subsystem: 9-decynoate biosynthesis

- ATP + Sedoheptulose7-phosphate => ADP + H+ + Sedoheptulose 1,7-bisphosphate in the cytosol. ATP:Sedoheptulose 7-phosphate 1-phosphotransferase (EC 2.7.1.11), encoded by SHL54686.1.
Subsystem: sedoheptulose bisphosphate bypass

- NAD + CoA + Propanal <=> NADH + H+ + Propionyl-CoA in the cytosol. propanal:NAD+ oxidoreductase (CoA-acylating) (EC 1.2.1.-, 1.2.1.87), encoded by SHL29985.1.
Subsystem: Xylene degradation

- alpha-L-Rhamnose <=> beta-L-Rhamnose in the cytosol. RXN0-5306 (EC 5.1.3.-, 5.1.3.32), encoded by SHL10767.1.
- 6-deoxy-alpha-L-galactopyranose <=> 6-deoxy-beta-L-galactopyranose in the cytosol. RXN0-5298 (EC 5.1.3.-, 5.1.3.29), encoded by SHJ97948.1.
Subsystem: superpathway of fucose and rhamnose degradation

- (2R,5Z)-4-methyl-5-[2-(phosphonatooxy)ethylidene]-2,5-dihydro-1,3-thiazole-2-carboxylate + 2 H+ + 4-Amino-2-methyl-5-diphosphomethylpyrimidine => CO2 + PPi + Thiamine phosphate in the cytosol. thiamin phosphate synthase (EC 2.5.1.3), encoded by SHK37572.1.
Subsystem: thiamine diphosphate biosynthesis I (E. coli)

- FMNH2 + DMAP <=> 3,3,4,5-tetramethyl-7-[(2S,3S,4R)-2,3,4-trihydroxy-5-(phosphonatooxy)pentyl]-2,3-dihydro-1H,7H-naphtho[1,8-fg]pteridine-9,11(8H,10H)-dione + Phosphate in the cytosol. rxn46694_c0 (EC 2.5.1.129), encoded by SHJ81498.1.
Subsystem: prenylated FMNH2 biosynthesis

- Adenylated-ThiS-Proteins + PPi => C-terminal Gly-Gly residue + ATP in the cytosol. ATP:[ThiS] adenylyltransferase (EC 2.7.7.73, 2.7.7.M15), encoded by SHL57007.1.
Subsystem: thiazole biosynthesis II (aerobic bacteria)

- NAD + CoA + Pyruvate => NADH + CO2 + Acetyl-CoA in the cytosol. pyruvate:NAD+ 2-oxidoreductase (CoA-acetylating) (EC 1.2.1.-, 1.2.1.M10, 1.2.4.1), encoded by SHK93647.1.
Subsystem: pyruvate fermentation to acetate and lactate I

- Oxidized-flavodoxins + H2O + 1-Hydroxy-2-methyl-2-butenyl 4-diphosphate <=> Reduced-flavodoxins + 2 H+ + 2-C-methyl-D-erythritol2-4-cyclodiphosphate in the cytosol. rxn43581_c0 (EC 1.17.7.3), encoded by SHJ98523.1.
Subsystem: methylerythritol phosphate pathway I

- UDP-2-acetamido-2,6-dideoxy-beta-L-talose <=> UDP-2-acetamido-2,6-dideoxy-L-galactose(2-) in the cytosol. UDP-2-acetamido-2,6-dideoxy-beta-L-talose 2-epimerase (EC 5.1.3.28), encoded by SHJ48580.1.
Subsystem: UDP-N-acetyl-beta-L-fucosamine biosynthesis

- Phosphate + Maltotetraose => Glucose-1-phosphate + Amylotriose in the cytosol. maltodextrin phosphorylase (EC 2.4.1.1), encoded by SHK38546.1 or SHL09384.1.
Subsystem: glycogen degradation I

- O2 + 4 Mn2+ + 4 H+ <=> 4 MANGANESE (III) ION + 2 H2O in the cytosol. manganoxidase (EC 1.11.1.13, 1.16.3.-, 2.4.1.25), encoded by SHK63674.1.
Subsystem: manganese oxidation II

- 6 H2O + O2 + 4 MANGANESE (III) ION <=> 4 Manganese(IV) oxide + 12 H+ in the cytosol. RXN-11645, encoded by SHK63674.1.
Subsystem: manganese oxidation I

- 2-Amino-3-carboxymuconate semialdehyde => H2O + Quinolinate in the cytosol. rxn02989, no gene assigned.
Subsystem: Tryptophan metabolism

- H2O2 + 2-Oxo-6-aminocaproate => 5-Aminopentanoate + H2O + CO2 in the cytosol. RXN-8243, no gene assigned.
Subsystem: L-lysine degradation VII

- UDP-N-acetyl-D-mannosamine + Undecaprenyl diphospho N-acetyl-glucosamine => UDP + N-Acetyl-beta-D-mannosaminyl-1,4-N-acetyl-D- glucosaminyldiphosphoundecaprenol in the cytosol. UDP-N-acetyl-D-mannosamine:N-acetyl-beta-D-glucosaminyldiphosphoundecaprenol beta-1,4-N-acetylmannosaminyltransferase (EC 2.4.1.187), no gene assigned.
Subsystem: poly(ribitol phosphate) wall teichoic acid biosynthesis I (B. subtilis)

- UDP-N-acetylglucosamine + Undecaprenylphosphate => UMP + Undecaprenyl diphospho N-acetyl-glucosamine in the cytosol. UDP-N-acetyl-D-glucosamine:undecaprenyl-phosphate N-acetyl-D-glucosamine phosphotransferase (EC 2.7.8.33), no gene assigned.
Subsystem: enterobacterial common antigen biosynthesis

- UDP + Trehalose 6-phosphate => UDP-glucose + D-glucose-6-phosphate in the cytosol. UDPglucose:D-glucose-6-phosphate 1-alpha-D-glucosyltransferase (EC 2.4.1.15), no gene assigned.
Subsystem: trehalose biosynthesis I

- Pyruvate + L-Tyrosine => L-Alanine + p-hydroxyphenylpyruvate in the cytosol. L-tyrosine:pyruvate aminotransferase (EC 2.6.1.58), no gene assigned.
Subsystem: Tyrosine metabolism

- ADP [cytosol] + Phosphate [cytosol] + 4 H+ [extracellular space] => H2O [cytosol] + ATP [cytosol] + 3 H+ [cytosol]. coupling factors (F0, F1 and CF1) (EC 3.6.3.14, 7.1.2.2), no gene assigned.
Subsystem: ATP biosynthesis